AGORA 1.03 Eubacterium rectale ATCC 33656: Vitamin B12 metabolism
Organism: Eubacterium rectale ATCC 33656
34 reactions and 22 genes.

- ATP + Cobinamide + H+ <-> Adenosyl cobinamide + triphosphate(5-) in the cytosol. Cobinamide adenyltransferase (EC 2.5.1.17), encoded by 515619.16.peg.2312.
- Adenosyl cobinamide + ATP -> Adenosyl cobinamide phosphate + ADP + H+ in the cytosol. Adenosyl cobinamide kinase (EC 2.7.1.156), encoded by 515619.16.peg.1758.
- Adenosyl cobinamide phosphate + GTP + H+ -> Adenosine-GDP-cobinamide + Diphosphate in the cytosol. Adenosyl cobinamide phosphate guanyltransferase (EC 2.7.7.62), encoded by 515619.16.peg.1758.
- Adenosine-GDP-cobinamide + N1-(alpha-D-ribosyl)-5,6-dimethylbenzimidazole -> Adenosylcobalamin + GMP + H+ in the cytosol. Adenosylcobalamin 5-phosphate synthase (EC 2.7.8.26), encoded by 515619.16.peg.1757.
- ATP + Cob(I)alamin + H+ <-> Adenosylcobalamin + triphosphate(5-) in the cytosol. cob(I)alamin adenosyltransferase (EC 2.5.1.17), encoded by 515619.16.peg.2312.
- Adenosyl cobinamide + GTP -> Adenosyl cobinamide phosphate + GDP + H+ in the cytosol. Adenosyl cobinamide kinase (GTP), encoded by 515619.16.peg.1758.
- 2 S-Adenosyl-L-methionine + Coproporphyrinogen III -> 2 CO2 + 2 5-Deoxyadenosine + 2 L-methionine + Protoporphyrinogen IX in the cytosol. Oxygen Independent coproporphyrinogen-III oxidase (EC 1.3.98.3, 1.3.99.22), no gene assigned.
- 3 Fumarate + Protoporphyrinogen IX -> Protoporphyrin + 3 Succinate in the cytosol. protoporphyrinogen oxidase (anaerobic) (EC 1.3.3.4), no gene assigned.
- S-Adenosyl-L-methionine + Precorrin 3B -> S-Adenosyl-L-homocysteine + 3 H+ + Precorrin 4 in the cytosol. precorrin-3B C17-methyltransferase (EC 2.1.1.131), encoded by 515619.16.peg.1748.
- S-Adenosyl-L-methionine + Precorrin 4 -> S-Adenosyl-L-homocysteine + H+ + Precorrin 5 in the cytosol. precorrin-4 C11-methyltransferase (EC 2.1.1.133), encoded by 515619.16.peg.1750.
- 2 S-Adenosyl-L-methionine + Precorrin 6B -> 2 S-Adenosyl-L-homocysteine + CO2 + 2 H+ + Precorrin 8 in the cytosol. precorrin-6Y C5,15-methyltransferase (decarboxylating) (EC 2.1.1.132), encoded by 515619.16.peg.1747 or 515619.16.peg.1747.
- H+ + Precorrin 8 -> Hydrogenobyrinate in the cytosol. precorrin-8X methylmutase (EC 5.4.99.61), encoded by 515619.16.peg.1752.
- 2 ATP + 2 L-glutamine + H2O + Hydrogenobyrinate -> 2 ADP + 2 L-glutamate(1-) + H+ + Hydrogenobyrinate a,c diamide + Diphosphate in the cytosol. Hydrogenobyrinate  <=> Hydrogenobyrinate a,c diamide, encoded by 515619.16.peg.1746.
- N1-(5-Phospho-alpha-D-ribosyl)-5,6-dimethylbenzimidazole + H2O -> phosphate + N1-(alpha-D-ribosyl)-5,6-dimethylbenzimidazole in the cytosol. alpha-ribazole 5-phosphate phosphatase (EC 3.1.3.73), encoded by 515619.16.peg.1755.
- H+ + L-Threonine O-3-phosphate -> D-1-Aminopropan-2-ol O-phosphate + CO2 in the cytosol. threonine-phosphate decarboxylase, encoded by 515619.16.peg.1753 or 515619.16.peg.1662.
- adenosyl-cobyric acid + D-1-Aminopropan-2-ol O-phosphate + ATP -> Adenosyl cobinamide phosphate + ADP + H+ + phosphate in the cytosol. adenosylcobinamide-phosphate synthase (EC 6.3.1.10), encoded by 515619.16.peg.1754.
- 2 S-Adenosyl-L-methionine + Uroporphyrinogen III -> 2 S-Adenosyl-L-homocysteine + dihydrosirohydrochlorin + H+ in the cytosol. uroporphyrinogen methyltransferase (EC 2.1.1.107), encoded by 515619.16.peg.812 or 515619.16.peg.814.
- S-Adenosyl-L-methionine + dihydrosirohydrochlorin -> S-Adenosyl-L-homocysteine + H+ + Precorrin 3 A in the cytosol. precorrin-2 C20-methyltransferase (EC 2.1.1.130), encoded by 515619.16.peg.1028.
- Co2+ + dihydrosirohydrochlorin -> cobalt-precorrin 2 + 3 H+ in the cytosol. sirohydrochlorin cobaltochelatase (EC 4.99.1.3), encoded by 515619.16.peg.1766.
- S-Adenosyl-L-methionine + cobalt-precorrin 2 -> S-Adenosyl-L-homocysteine + cobalt-precorrin 3 + H+ in the cytosol. precorrin-2 C20-methyltransferase (EC 2.1.1.151), encoded by 515619.16.peg.1028.
- S-Adenosyl-L-methionine + cobalt-precorrin 3 -> S-Adenosyl-L-homocysteine + cobalt-precorrin 4 in the cytosol. precorrin-3B C17-methyltransferase (EC 2.1.1.131), encoded by 515619.16.peg.1748.
- S-Adenosyl-L-methionine + cobalt-precorrin 4 -> S-Adenosyl-L-homocysteine + cobalt-precorrin 5 + H+ in the cytosol. precorrin-4 C11-methyltransferase (EC 2.1.1.133), encoded by 515619.16.peg.1750.
- S-Adenosyl-L-methionine + cobalt-precorrin 5 + H2O -> acetaldehyde + S-Adenosyl-L-homocysteine + cobalt-precorrin 6 + H+ in the cytosol. precorrin-5 C1-methyltransferase (EC 2.1.1.-), encoded by 515619.16.peg.1749.
- cobalt-precorrin 6 + H+ + NADPH -> cobalt-dihydro-precorrin 6 + NADP+ in the cytosol. precorrin-6A reductase (EC 1.3.1.54), encoded by 515619.16.peg.1332.
- 2 S-Adenosyl-L-methionine + cobalt-dihydro-precorrin 6 -> 2 S-Adenosyl-L-homocysteine + CO2 + cobalt-precorrin 8 + H+ in the cytosol. precorrin-6Y C5,15-methyltransferase (decarboxylating) (EC 2.1.1.132), encoded by 515619.16.peg.1747.
- cobalt-precorrin 8 <-> Cobyrinate in the cytosol. precorrin-8X methylmutase (EC 5.4.99.60), encoded by 515619.16.peg.1752.
- 2 ATP + Cobyrinate + 2 L-glutamine + H2O -> 2 ADP + Cob(II)yrinate a,c diamide + 2 L-glutamate(1-) + H+ + Diphosphate in the cytosol. Cob(II)yrinate a,c-diamide synthase (glutamine-hydrolysing), encoded by 515619.16.peg.1746.
- 2 Cob(II)yrinate a,c diamide + NADH -> 2 Cob(I)yrinate a,c diamide + H+ + NAD+ in the cytosol. cob(II)yrinic acid a,c-diamide reductase, encoded by 515619.16.peg.1326.
- ATP + Cob(I)yrinate a,c diamide + H+ -> Adenosyl cobyrinate diamide + triphosphate(5-) in the cytosol. cob(I)yrinic acid a,c-diamide adenosyltransferase (EC 2.5.1.17), encoded by 515619.16.peg.2312.
- Adenosyl cobyrinate diamide + 4 ATP + 4 L-glutamine + 4 H2O -> adenosyl-cobyric acid + 4 ADP + 4 L-glutamate(1-) + 4 H+ + 4 phosphate in the cytosol. adenosylcobyric acid synthase (glutamine-hydrolysing) (EC 6.3.5.10), encoded by 515619.16.peg.1760.
- adenosyl-cobyric acid + 1-Aminopropan-2-ol + ATP -> Adenosyl cobinamide + ADP + H+ + phosphate in the cytosol. adenosylcobinamide-phosphate synthase (EC 6.3.1.10), encoded by 515619.16.peg.1754.
- dihydrosirohydrochlorin + NAD+ -> H+ + NADH + sirohydrochlorin in the cytosol. sirohydrochlorin dehydrogenase (NAD) (EC 1.3.1.76), encoded by (515619.16.peg.812 or 515619.16.peg.814) or 515619.16.peg.812.
- Co2+ + sirohydrochlorin -> cobalt-precorrin 2 + H+ in the cytosol. sirohydrochlorin cobaltochelatase, irreversible, encoded by 515619.16.peg.1764 or 515619.16.peg.1765.
- Fe2+ + sirohydrochlorin -> 3 H+ + Siroheme in the cytosol. sirohydrochlorin ferrochelatase (EC 4.99.1.4), encoded by 515619.16.peg.812.

Genes: 515619.16.peg.1758, 515619.16.peg.1754, 515619.16.peg.1760, 515619.16.peg.1757, 515619.16.peg.2312, 515619.16.peg.1028, 515619.16.peg.1748, 515619.16.peg.1750, 515619.16.peg.1749, 515619.16.peg.1747, 515619.16.peg.1332, 515619.16.peg.1752, 515619.16.peg.1326, 515619.16.peg.1746, 515619.16.peg.1755, 515619.16.peg.1766, 515619.16.peg.1764, 515619.16.peg.1765, 515619.16.peg.812, 515619.16.peg.814, 515619.16.peg.1753, 515619.16.peg.1662